Pathway: Metabolic pathways - Streptomyces vinaceus (part 2 of 9)
KEGG pathway svn01100
Organism: Streptomyces vinaceus (Prokaryotes > Bacteria > Actinomycetota > Streptomyces)
Genes are placed on KEGG's reference pathway by orthology. The organism may not use every step.

[Heme biosynthesis, plants and bacteria, glutamate => heme (module M00121, complete in this genome)]
Step 4: 5-Aminolevulinate <=> Porphobilinogen. 2 5-Aminolevulinate <=> Porphobilinogen + 2 H2O (R00036, EC 4.2.1.24). Catalysed by porphobilinogen synthase: hemB (CP980_14975).
Step 5: Porphobilinogen <=> Hydroxymethylbilane. 4 Porphobilinogen + H2O <=> Hydroxymethylbilane + 4 Ammonia (R00084, EC 2.5.1.61). Catalysed by hydroxymethylbilane synthase: CP980_15005.
Step 6: Hydroxymethylbilane <=> Uroporphyrinogen III. Hydroxymethylbilane <=> Uroporphyrinogen III + H2O (R03165, EC 4.2.1.75). Catalysed by uroporphyrinogen-III synthase: CP980_20830; uroporphyrinogen III methyltransferase / synthase: CP980_15000.
Step 7: Uroporphyrinogen III <=> Coproporphyrinogen III. Uroporphyrinogen III <=> Coproporphyrinogen III + 4 CO2 (R03197, EC 4.1.1.37). Catalysed by uroporphyrinogen decarboxylase: hemE (CP980_07645).
Step 8: Coproporphyrinogen III <=> Protoporphyrinogen IX. Coproporphyrinogen III + 2 S-Adenosyl-L-methionine <=> Protoporphyrinogen IX + 2 CO2 + 2 L-Methionine + 2 5'-Deoxyadenosine (R06895, EC 1.3.98.3). Catalysed by oxygen-independent coproporphyrinogen III oxidase: CP980_04820.
Step 9: Protoporphyrinogen IX <=> Protoporphyrin. Protoporphyrinogen IX + 3 Oxygen <=> Protoporphyrin + 3 Hydrogen peroxide (R03222, EC 1.3.3.4). Catalysed by protoporphyrinogen/coproporphyrinogen III oxidase: hemG (CP980_07630).
Step 10: Protoporphyrin <=> Heme. Protoporphyrin + Fe2+ <=> Heme + 2 H+ (R00310, EC 4.98.1.1). Catalysed by protoporphyrin/coproporphyrin ferrochelatase: CP980_08315.

[Cobalamin biosynthesis, cobyrinate a,c-diamide => cobalamin (module M00122, complete in this genome)]
Step 1: Cob(II)yrinate a,c diamide <=> Adenosyl cobyrinate a,c diamide. 2 ATP + 2 Cob(II)yrinate a,c diamide + [Reduced NADPH---hemoprotein reductase] <=> 2 Triphosphate + 2 Adenosyl cobyrinate a,c diamide + [Oxidized NADPH---hemoprotein reductase] (R12184, EC 2.5.1.17). Catalysed by cob(I)alamin adenosyltransferase: CP980_10605; cob(I)alamin adenosyltransferase: cobO (CP980_25505).
Step 2: Adenosyl cobyrinate a,c diamide <=> Adenosyl cobyrinate hexaamide. Adenosyl cobyrinate a,c diamide + 4 L-Glutamine + 4 ATP + 4 H2O <=> Adenosyl cobyrinate hexaamide + 4 L-Glutamate + 4 Orthophosphate + 4 ADP (R05225, EC 6.3.5.10). Catalysed by adenosylcobyric acid synthase: CP980_25515.
Step 3: Adenosyl cobyrinate hexaamide <=> Adenosyl cobinamide. ATP + Adenosyl cobyrinate hexaamide + (R)-1-Aminopropan-2-ol <=> ADP + Orthophosphate + Adenosyl cobinamide (R07302, EC 6.3.1.10). Catalysed by adenosylcobinamide-phosphate synthase: CP980_25520.
Step 4: Adenosyl cobinamide <=> Adenosyl cobinamide phosphate. Adenosyl cobinamide + ATP <=> Adenosyl cobinamide phosphate + ADP (R05221, EC 2.7.1.156). Catalysed by adenosylcobinamide kinase / adenosylcobinamide-phosphate guanylyltransferase: CP980_23990. Alternatively: Adenosyl cobinamide + GTP <=> Adenosyl cobinamide phosphate + GDP (R06558, EC 2.7.1.156). Catalysed by adenosylcobinamide kinase / adenosylcobinamide-phosphate guanylyltransferase: CP980_23990.
- Alternative to steps 3-4: Adenosyl cobyrinate hexaamide <=> Adenosyl cobinamide phosphate. Adenosyl cobyrinate hexaamide + D-1-Aminopropan-2-ol O-phosphate + ATP <=> Adenosyl cobinamide phosphate + ADP + Orthophosphate (R06529, EC 6.3.1.10). Catalysed by adenosylcobinamide-phosphate synthase: CP980_25520.
Step 5: Adenosyl cobinamide phosphate <=> Adenosine-GDP-cobinamide. Adenosyl cobinamide phosphate + GTP <=> Adenosine-GDP-cobinamide + Diphosphate (R05222, EC 2.7.7.62). Catalysed by adenosylcobinamide kinase / adenosylcobinamide-phosphate guanylyltransferase: CP980_23990.
Step 6: New starting compound: Dimethylbenzimidazole <=> N1-(5-Phospho-alpha-D-ribosyl)-5,6-dimethylbenzimidazole. Nicotinate D-ribonucleotide + Dimethylbenzimidazole <=> Nicotinate + N1-(5-Phospho-alpha-D-ribosyl)-5,6-dimethylbenzimidazole + H+ (R04148, EC 2.4.2.21). Catalysed by nicotinate-nucleotide--dimethylbenzimidazole phosphoribosyltransferase: cobT (CP980_23985), cobT (CP980_26955).
Step 7: N1-(5-Phospho-alpha-D-ribosyl)-5,6-dimethylbenzimidazole <=> alpha-Ribazole. N1-(5-Phospho-alpha-D-ribosyl)-5,6-dimethylbenzimidazole + H2O <=> alpha-Ribazole + Orthophosphate (R04594, EC 3.1.3.73). Catalysed by ribonuclease H / adenosylcobalamin/alpha-ribazole phosphatase: CP980_23425.
Step 8: Adenosine-GDP-cobinamide + alpha-Ribazole <=> Cobamide coenzyme. Cobamide coenzyme + GMP <=> Adenosine-GDP-cobinamide + alpha-Ribazole (R05223, EC 2.7.8.26). Catalysed by adenosylcobinamide-GDP ribazoletransferase: CP980_24025.

[Riboflavin biosynthesis, plants and bacteria, GTP => riboflavin/FMN/FAD (module M00125, complete in this genome)]
Step 1: GTP <=> 2,5-Diamino-6-(5-phospho-D-ribosylamino)pyrimidin-4(3H)-one. GTP + 4 H2O <=> Formate + 2,5-Diamino-6-(5-phospho-D-ribosylamino)pyrimidin-4(3H)-one + 2 Orthophosphate (R00425, EC 3.5.4.25). Catalysed by GTP cyclohydrolase II: CP980_01315, CP980_14940; 3,4-dihydroxy 2-butanone 4-phosphate synthase / GTP cyclohydrolase II: CP980_27755.
Step 2: 2,5-Diamino-6-(5-phospho-D-ribosylamino)pyrimidin-4(3H)-one <=> 5-Amino-6-(5'-phosphoribosylamino)uracil. 2,5-Diamino-6-(5-phospho-D-ribosylamino)pyrimidin-4(3H)-one + H2O <=> 5-Amino-6-(5'-phosphoribosylamino)uracil + Ammonia (R03459, EC 3.5.4.26). Catalysed by diaminohydroxyphosphoribosylaminopyrimidine deaminase / 5-amino-6-(5-phosphoribosylamino)uracil reductase: ribD (CP980_27740).
Step 3: 5-Amino-6-(5'-phosphoribosylamino)uracil <=> 5-Amino-6-(5'-phospho-D-ribitylamino)uracil. 5-Amino-6-(5'-phospho-D-ribitylamino)uracil + NADP+ <=> 5-Amino-6-(5'-phosphoribosylamino)uracil + NADPH + H+ (R03458, EC 1.1.1.193). Catalysed by diaminohydroxyphosphoribosylaminopyrimidine deaminase / 5-amino-6-(5-phosphoribosylamino)uracil reductase: ribD.
Step 4: 5-Amino-6-(5'-phospho-D-ribitylamino)uracil <=> 5-Amino-6-(1-D-ribitylamino)uracil. 5-Amino-6-(5'-phospho-D-ribitylamino)uracil + H2O <=> 5-Amino-6-(1-D-ribitylamino)uracil + Orthophosphate (R07280, EC 3.1.3.104). Catalysed by FMN hydrolase / 5-amino-6-(5-phospho-D-ribitylamino)uracil phosphatase: CP980_05990.
Step 5: New starting compound: D-Ribulose 5-phosphate <=> L-3,4-Dihydroxybutan-2-one 4-phosphate. D-Ribulose 5-phosphate <=> L-3,4-Dihydroxybutan-2-one 4-phosphate + Formate (R07281, EC 4.1.99.12). Catalysed by 3,4-dihydroxy 2-butanone 4-phosphate synthase / GTP cyclohydrolase II: CP980_27755.
Step 6: 5-Amino-6-(1-D-ribitylamino)uracil + L-3,4-Dihydroxybutan-2-one 4-phosphate <=> 6,7-Dimethyl-8-(D-ribityl)lumazine. 5-Amino-6-(1-D-ribitylamino)uracil + L-3,4-Dihydroxybutan-2-one 4-phosphate <=> 6,7-Dimethyl-8-(D-ribityl)lumazine + 2 H2O + Orthophosphate (R04457, EC 2.5.1.78). Catalysed by 6,7-dimethyl-8-ribityllumazine synthase: CP980_27760.
Step 7: 6,7-Dimethyl-8-(D-ribityl)lumazine <=> Riboflavin. 2 6,7-Dimethyl-8-(D-ribityl)lumazine <=> Riboflavin + 5-Amino-6-(1-D-ribitylamino)uracil (R00066, EC 2.5.1.9). Catalysed by riboflavin synthase: CP980_27745.
Step 8: Riboflavin <=> FMN. ATP + Riboflavin <=> ADP + FMN (R00549, EC 2.7.1.26). Catalysed by riboflavin kinase / FMN adenylyltransferase: CP980_09005.
Step 9: FMN <=> FAD. ATP + FMN <=> Diphosphate + FAD (R00161, EC 2.7.7.2). Catalysed by riboflavin kinase / FMN adenylyltransferase: CP980_09005.

[Gluconeogenesis, oxaloacetate => fructose-6P (module M00003, complete in this genome)]
Step 1: Oxaloacetate <=> Phosphoenolpyruvate. GTP + Oxaloacetate <=> GDP + Phosphoenolpyruvate + CO2 (R00431, EC 4.1.1.32). Catalysed by phosphoenolpyruvate carboxykinase (GTP): CP980_12655. Alternatively: ITP + Oxaloacetate <=> IDP + Phosphoenolpyruvate + CO2 (R00726, EC 4.1.1.32). Catalysed by phosphoenolpyruvate carboxykinase (GTP): CP980_12655.
Step 2: Phosphoenolpyruvate <=> 2-Phospho-D-glycerate. Reaction R00658 (CP980_20265), as in step 9 of module M00001.
Step 3: 2-Phospho-D-glycerate <=> 3-Phospho-D-glycerate. Reaction R01518 (CP980_18445), as in step 8 of module M00001.
Step 4: 3-Phospho-D-glycerate <=> 3-Phospho-D-glyceroyl phosphate. Reaction R01512 (CP980_25250), as in step 7 of module M00001.
Step 5: 3-Phospho-D-glyceroyl phosphate <=> D-Glyceraldehyde 3-phosphate. Reaction R01061 (gap, CP980_30930), as in step 6 of module M00001.
Step 6: D-Glyceraldehyde 3-phosphate <=> Glycerone phosphate. Reaction R01015 (CP980_25255), as in step 5 of module M00001.
Step 7: Glycerone phosphate + D-Glyceraldehyde 3-phosphate <=> D-Fructose 1,6-bisphosphate. Reaction R01068 (CP980_16065, CP980_29750), as in step 4 of module M00001.
Step 8: D-Fructose 1,6-bisphosphate <=> D-Fructose 6-phosphate. D-Fructose 1,6-bisphosphate + H2O <=> D-Fructose 6-phosphate + Orthophosphate (R00762, EC 3.1.3.11). Catalysed by fructose-1,6-bisphosphatase II: glpX (CP980_12305).

[C5 isoprenoid biosynthesis, non-mevalonate pathway (module M00096, complete in this genome)]
Step 1: D-Glyceraldehyde 3-phosphate + Pyruvate <=> 1-Deoxy-D-xylulose 5-phosphate. Pyruvate + D-Glyceraldehyde 3-phosphate <=> 1-Deoxy-D-xylulose 5-phosphate + CO2 (R05636, EC 2.2.1.7). Catalysed by 1-deoxy-D-xylulose-5-phosphate synthase: dxs (CP980_07725).
Step 2: 1-Deoxy-D-xylulose 5-phosphate <=> 2-C-Methyl-D-erythritol 4-phosphate. 2-C-Methyl-D-erythritol 4-phosphate + NADP+ <=> 1-Deoxy-D-xylulose 5-phosphate + NADPH + H+ (R05688, EC 1.1.1.267). Catalysed by 1-deoxy-D-xylulose-5-phosphate reductoisomerase: CP980_09090.
Step 3: 2-C-Methyl-D-erythritol 4-phosphate <=> 4-(Cytidine 5'-diphospho)-2-C-methyl-D-erythritol. 2-C-Methyl-D-erythritol 4-phosphate + CTP <=> 4-(Cytidine 5'-diphospho)-2-C-methyl-D-erythritol + Diphosphate (R05633, EC 2.7.7.60). Catalysed by 2-C-methyl-D-erythritol 4-phosphate cytidylyltransferase: CP980_18485.
Step 4: 4-(Cytidine 5'-diphospho)-2-C-methyl-D-erythritol <=> 2-Phospho-4-(cytidine 5'-diphospho)-2-C-methyl-D-erythritol. 4-(Cytidine 5'-diphospho)-2-C-methyl-D-erythritol + ATP <=> 2-Phospho-4-(cytidine 5'-diphospho)-2-C-methyl-D-erythritol + ADP (R05634, EC 2.7.1.148). Catalysed by 4-diphosphocytidyl-2-C-methyl-D-erythritol kinase: CP980_20055.
Step 5: 2-Phospho-4-(cytidine 5'-diphospho)-2-C-methyl-D-erythritol <=> 2-C-Methyl-D-erythritol 2,4-cyclodiphosphate. 2-Phospho-4-(cytidine 5'-diphospho)-2-C-methyl-D-erythritol <=> 2-C-Methyl-D-erythritol 2,4-cyclodiphosphate + CMP (R05637, EC 4.6.1.12). Catalysed by 2-C-methyl-D-erythritol 2,4-cyclodiphosphate synthase: CP980_18490.
Step 6: 2-C-Methyl-D-erythritol 2,4-cyclodiphosphate <=> 1-Hydroxy-2-methyl-2-butenyl 4-diphosphate. 2-C-Methyl-D-erythritol 2,4-cyclodiphosphate + 2 Reduced ferredoxin <=> 1-Hydroxy-2-methyl-2-butenyl 4-diphosphate + H2O + 2 Oxidized ferredoxin (R08689, EC 1.17.7.1). Catalysed by (E)-4-hydroxy-3-methylbut-2-enyl-diphosphate synthase: CP980_09080. Alternatively: 1-Hydroxy-2-methyl-2-butenyl 4-diphosphate + H2O + Oxidized flavodoxin <=> 2-C-Methyl-D-erythritol 2,4-cyclodiphosphate + Reduced flavodoxin (R10859, EC 1.17.7.3). Catalysed by (E)-4-hydroxy-3-methylbut-2-enyl-diphosphate synthase: CP980_09080.
Step 7: 1-Hydroxy-2-methyl-2-butenyl 4-diphosphate <=> Isopentenyl diphosphate. 1-Hydroxy-2-methyl-2-butenyl 4-diphosphate + 2 Reduced ferredoxin + 2 H+ <=> Isopentenyl diphosphate + 2 Oxidized ferredoxin + H2O (R05884, EC 1.17.7.4). Catalysed by 4-hydroxy-3-methylbut-2-en-1-yl diphosphate reductase: CP980_12275.
Step 8: Isopentenyl diphosphate <=> Dimethylallyl diphosphate (R01123, EC 5.3.3.2). Catalysed by isopentenyl-diphosphate Delta-isomerase: CP980_05920.

[Heme biosynthesis, bacteria, glutamyl-tRNA => coproporphyrin III => heme (module M00926, complete in this genome)]
Step 1: L-Glutamyl-tRNA(Glu) <=> (S)-4-Amino-5-oxopentanoate. Reaction R04109 (CP980_15010), as in step 2 of module M00121.
Step 2: (S)-4-Amino-5-oxopentanoate <=> 5-Aminolevulinate. Reaction R02272 (hemL), as in step 3 of module M00121.
Step 3: 5-Aminolevulinate <=> Porphobilinogen. Reaction R00036 (hemB), as in step 4 of module M00121.
Step 4: Porphobilinogen <=> Hydroxymethylbilane. Reaction R00084 (CP980_15005), as in step 5 of module M00121.
Step 5: Hydroxymethylbilane <=> Uroporphyrinogen III. Reaction R03165 (CP980_20830, CP980_15000), as in step 6 of module M00121.
Step 6: Uroporphyrinogen III <=> Coproporphyrinogen III. Reaction R03197 (hemE), as in step 7 of module M00121.
Step 7: Coproporphyrinogen III <=> Coproporphyrin III. Coproporphyrinogen III + 3 Oxygen <=> Coproporphyrin III + 3 Hydrogen peroxide (R04178, EC 1.3.3.15). Catalysed by protoporphyrinogen/coproporphyrinogen III oxidase: hemG.
Step 8: Coproporphyrin III <=> Fe-coproporphyrin III. Fe-coproporphyrin III + 2 H+ <=> Coproporphyrin III + Fe2+ (R11329, EC 4.99.1.9). Catalysed by protoporphyrin/coproporphyrin ferrochelatase: CP980_08315.
Step 9: Fe-coproporphyrin III <=> Heme. Fe-coproporphyrin III + 2 Hydrogen peroxide <=> Heme + 2 CO2 + 4 H2O (R11522, EC 1.3.98.5). Catalysed by hydrogen peroxide-dependent heme synthase: CP980_07625.

[Deoxyribonucleotide biosynthesis, ADP/GDP/CDP/UDP => dATP/dGTP/dCTP/dUTP (module M00053, complete in this genome)]
Step 1: ADP <=> dADP. dADP + Thioredoxin disulfide + H2O <=> Thioredoxin + ADP (R02017, EC 1.17.4.1). Catalysed by ribonucleoside-diphosphate reductase alpha chain: CP980_08590, CP980_11500; ribonucleoside-diphosphate reductase beta chain: CP980_11505.
Step 2: dADP <=> dATP. ATP + dADP <=> ADP + dATP (R01137, EC 2.7.4.6). Catalysed by nucleoside-diphosphate kinase: CP980_22215.
Step 3: New starting compound: GDP <=> dGDP. dGDP + Thioredoxin disulfide + H2O <=> GDP + Thioredoxin (R02019, EC 1.17.4.1). Catalysed by ribonucleoside-diphosphate reductase alpha chain: CP980_08590, CP980_11500; ribonucleoside-diphosphate reductase beta chain: CP980_11505.
Step 4: dGDP <=> dGTP. ATP + dGDP <=> ADP + dGTP (R01857, EC 2.7.4.6). Catalysed by nucleoside-diphosphate kinase: CP980_22215.
Step 5: New starting compound: CDP <=> dCDP. dCDP + Thioredoxin disulfide + H2O <=> Thioredoxin + CDP (R02024, EC 1.17.4.1). Catalysed by ribonucleoside-diphosphate reductase alpha chain: CP980_08590, CP980_11500; ribonucleoside-diphosphate reductase beta chain: CP980_11505.
Step 6: dCDP <=> dCTP. ATP + dCDP <=> ADP + dCTP (R02326, EC 2.7.4.6). Catalysed by nucleoside-diphosphate kinase: CP980_22215.
Step 7: New starting compound: UDP <=> dUDP. dUDP + Thioredoxin disulfide + H2O <=> Thioredoxin + UDP (R02018, EC 1.17.4.1). Catalysed by ribonucleoside-diphosphate reductase alpha chain: CP980_08590, CP980_11500; ribonucleoside-diphosphate reductase beta chain: CP980_11505.
Step 8: dUDP <=> dUTP. ATP + dUDP <=> ADP + dUTP (R02331, EC 2.7.4.6). Catalysed by nucleoside-diphosphate kinase: CP980_22215.

[Siroheme biosynthesis, glutamyl-tRNA => siroheme (module M00846, complete in this genome)]
Step 1: L-Glutamyl-tRNA(Glu) <=> (S)-4-Amino-5-oxopentanoate. Reaction R04109 (CP980_15010), as in step 2 of module M00121.
Step 2: (S)-4-Amino-5-oxopentanoate <=> 5-Aminolevulinate. Reaction R02272 (hemL), as in step 3 of module M00121.
Step 3: 5-Aminolevulinate <=> Porphobilinogen. Reaction R00036 (hemB), as in step 4 of module M00121.
Step 4: Porphobilinogen <=> Hydroxymethylbilane. Reaction R00084 (CP980_15005), as in step 5 of module M00121.
Step 5: Hydroxymethylbilane <=> Uroporphyrinogen III. Reaction R03165 (CP980_20830, CP980_15000), as in step 6 of module M00121.
Step 6: Uroporphyrinogen III <=> Precorrin 2. 2 S-Adenosyl-L-methionine + Uroporphyrinogen III <=> 2 S-Adenosyl-L-homocysteine + Precorrin 2 (R03194, EC 2.1.1.107). Catalysed by uroporphyrin-III C-methyltransferase / precorrin-2 dehydrogenase / sirohydrochlorin ferrochelatase: cobA (CP980_26960); uroporphyrinogen III methyltransferase / synthase: CP980_15000.
Step 7: Precorrin 2 <=> Sirohydrochlorin. Precorrin 2 + NAD+ <=> Sirohydrochlorin + NADH + H+ (R03947, EC 1.3.1.76). Catalysed by uroporphyrin-III C-methyltransferase / precorrin-2 dehydrogenase / sirohydrochlorin ferrochelatase: cobA.
Step 8: Sirohydrochlorin <=> Siroheme. Siroheme + 2 H+ <=> Fe2+ + Sirohydrochlorin (R02864, EC 4.99.1.4). Catalysed by uroporphyrin-III C-methyltransferase / precorrin-2 dehydrogenase / sirohydrochlorin ferrochelatase: cobA.

[UDP-MurNAc biosynthesis, Fru-6P => UDP-MurNAc (module M00995, complete in this genome)]
Step 1: D-Fructose 6-phosphate <=> D-Glucosamine 6-phosphate. L-Glutamine + D-Fructose 6-phosphate <=> L-Glutamate + D-Glucosamine 6-phosphate (R00768, EC 2.6.1.16). Catalysed by glutamine---fructose-6-phosphate transaminase (isomerizing): glmS (CP980_13675), glmS (CP980_21525).
Step 2: D-Glucosamine 6-phosphate <=> alpha-D-Glucosamine 1-phosphate. alpha-D-Glucosamine 1-phosphate <=> D-Glucosamine 6-phosphate (R02060, EC 5.4.2.10). Catalysed by phosphoglucosamine mutase: CP980_13695.
Step 3: alpha-D-Glucosamine 1-phosphate <=> N-Acetyl-alpha-D-glucosamine 1-phosphate. Acetyl-CoA + alpha-D-Glucosamine 1-phosphate <=> CoA + N-Acetyl-alpha-D-glucosamine 1-phosphate (R05332, EC 2.3.1.157). Catalysed by bifunctional UDP-N-acetylglucosamine pyrophosphorylase / glucosamine-1-phosphate N-acetyltransferase: glmU (CP980_20135).
Step 4: N-Acetyl-alpha-D-glucosamine 1-phosphate <=> UDP-N-acetyl-alpha-D-glucosamine. UTP + N-Acetyl-alpha-D-glucosamine 1-phosphate <=> Diphosphate + UDP-N-acetyl-alpha-D-glucosamine (R00416, EC 2.7.7.23). Catalysed by bifunctional UDP-N-acetylglucosamine pyrophosphorylase / glucosamine-1-phosphate N-acetyltransferase: glmU.
Step 5: UDP-N-acetyl-alpha-D-glucosamine <=> UDP-N-acetyl-3-(1-carboxyvinyl)-D-glucosamine. Phosphoenolpyruvate + UDP-N-acetyl-alpha-D-glucosamine <=> UDP-N-acetyl-3-(1-carboxyvinyl)-D-glucosamine + Orthophosphate (R00660, EC 2.5.1.7). Catalysed by UDP-N-acetylglucosamine 1-carboxyvinyltransferase: CP980_07790, murA (CP980_20860).
Step 6: UDP-N-acetyl-3-(1-carboxyvinyl)-D-glucosamine <=> UDP-N-acetylmuramate. UDP-N-acetylmuramate + NAD+ <=> UDP-N-acetyl-3-(1-carboxyvinyl)-D-glucosamine + NADH + H+ (R03191, EC 1.3.1.98). Catalysed by UDP-N-acetylmuramate dehydrogenase: CP980_14035. Alternatively: UDP-N-acetylmuramate + NADP+ <=> UDP-N-acetyl-3-(1-carboxyvinyl)-D-glucosamine + NADPH + H+ (R03192, EC 1.3.1.98). Catalysed by UDP-N-acetylmuramate dehydrogenase: CP980_14035.

[Glyoxylate cycle (module M00012, complete in this genome)]
Step 1: Acetyl-CoA + Oxaloacetate <=> Citrate. Reaction R00351 (CP980_08425, CP980_08430, CP980_19025, CP980_21715), as in step 1 of module M00009.
Step 2: Citrate <=> cis-Aconitate. Reaction R01325 (acnA), as in step 2 of module M00009.
Step 3: cis-Aconitate <=> Isocitrate. Reaction R01900 (acnA), as in step 2 of module M00009.
Step 4: Isocitrate <=> Glyoxylate. Isocitrate <=> Succinate + Glyoxylate (R00479, EC 4.1.3.1). Catalysed by isocitrate/methylisocitrate lyase: aceA (CP980_32585).
Step 5: Acetyl-CoA + Glyoxylate <=> (S)-Malate. (S)-Malate + CoA <=> Acetyl-CoA + H2O + Glyoxylate (R00472, EC 2.3.3.9). Catalysed by malate synthase: CP980_06815, CP980_32580.
Step 6: (S)-Malate <=> Oxaloacetate. Reaction R00342 (CP980_13285), as in step 10 of module M00009.

[NAD biosynthesis, aspartate => quinolinate => NAD (module M00115, complete in this genome)]
Step 1: L-Aspartate <=> Iminoaspartate. L-Aspartate + Oxygen <=> Iminoaspartate + Hydrogen peroxide (R00481, EC 1.4.3.16). Catalysed by L-aspartate oxidase: CP980_15280.
Step 2: Iminoaspartate <=> Quinolinate. Quinolinate + 2 H2O + Orthophosphate <=> Iminoaspartate + Glycerone phosphate (R04292, EC 2.5.1.72). Catalysed by quinolinate synthase: nadA (CP980_24040).
Step 3: Quinolinate <=> Nicotinate D-ribonucleotide. Nicotinate D-ribonucleotide + Diphosphate + CO2 <=> Quinolinate + 5-Phospho-alpha-D-ribose 1-diphosphate (R03348, EC 2.4.2.19). Catalysed by nicotinate-nucleotide pyrophosphorylase (carboxylating): CP980_15285.
Step 4: Nicotinate D-ribonucleotide <=> Deamino-NAD+. ATP + Nicotinate D-ribonucleotide <=> Diphosphate + Deamino-NAD+ (R03005, EC 2.7.7.1, 2.7.7.18). Catalysed by nicotinate-nucleotide adenylyltransferase: CP980_22355; HTH-type transcriptional regulator, transcriptional repressor of NAD biosynthesis genes: CP980_25970.
Step 5: Deamino-NAD+ <=> NAD+. ATP + Deamino-NAD+ + Ammonia <=> AMP + Diphosphate + NAD+ (R00189, EC 6.3.1.5). Catalysed by NAD+ synthase: CP980_31355. Alternatively: ATP + Deamino-NAD+ + L-Glutamine + H2O <=> AMP + Diphosphate + NAD+ + L-Glutamate (R00257, EC 6.3.5.1). Catalysed by NAD+ synthase (glutamine-hydrolysing): CP980_23580.

[Threonine biosynthesis, aspartate => homoserine => threonine (module M00018, complete in this genome)]
Step 1: L-Aspartate <=> 4-Phospho-L-aspartate. Reaction R00480 (CP980_15910), as in step 1 of module M00016.
Step 2: 4-Phospho-L-aspartate <=> L-Aspartate 4-semialdehyde. Reaction R02291 (CP980_15905, CP980_22000), as in step 2 of module M00016.
Step 3: L-Aspartate 4-semialdehyde <=> L-Homoserine. L-Homoserine + NAD+ <=> L-Aspartate 4-semialdehyde + NADH + H+ (R01773, EC 1.1.1.3). Catalysed by homoserine dehydrogenase: CP980_10735. Alternatively: L-Homoserine + NADP+ <=> L-Aspartate 4-semialdehyde + NADPH + H+ (R01775, EC 1.1.1.3). Catalysed by homoserine dehydrogenase: CP980_10735.
Step 4: L-Homoserine <=> O-Phospho-L-homoserine. ATP + L-Homoserine <=> ADP + O-Phospho-L-homoserine (R01771, EC 2.7.1.39). Catalysed by homoserine kinase: CP980_10725.
Step 5: O-Phospho-L-homoserine <=> L-Threonine. O-Phospho-L-homoserine + H2O <=> L-Threonine + Orthophosphate (R01466, EC 4.2.3.1). Catalysed by threonine synthase: CP980_10730, CP980_12185, CP980_18670.

[Purine degradation, xanthine => urea (module M00546, complete in this genome)]
Step 1: Xanthine <=> Urate. Xanthine + NAD+ + H2O <=> Urate + NADH + H+ (R02103, EC 1.17.1.4). Catalysed by xanthine dehydrogenase YagS FAD-binding subunit: CP980_02970, CP980_32695; xanthine dehydrogenase small subunit: CP980_32905; xanthine dehydrogenase large subunit: xdhB (CP980_32900); xanthine dehydrogenase YagT iron-sulfur-binding subunit: CP980_02980, CP980_32690.
Step 2: Urate <=> 5-Hydroxyisourate. Urate + Oxygen + H2O <=> 5-Hydroxyisourate + Hydrogen peroxide (R02106, EC 1.7.3.3). Catalysed by urate oxidase: pucL (CP980_06850), pucL (CP980_16355).
Step 3: 5-Hydroxyisourate <=> 5-Hydroxy-2-oxo-4-ureido-2,5-dihydro-1H-imidazole-5-carboxylate. 5-Hydroxyisourate + H2O <=> 5-Hydroxy-2-oxo-4-ureido-2,5-dihydro-1H-imidazole-5-carboxylate (R06601, EC 3.5.2.17). Catalysed by 5-hydroxyisourate hydrolase: uraH (CP980_06855).
Step 4: 5-Hydroxy-2-oxo-4-ureido-2,5-dihydro-1H-imidazole-5-carboxylate <=> (S)-Allantoin. 5-Hydroxy-2-oxo-4-ureido-2,5-dihydro-1H-imidazole-5-carboxylate <=> (S)-Allantoin + CO2 (R06604, EC 4.1.1.97). Catalysed by 2-oxo-4-hydroxy-4-carboxy-5-ureidoimidazoline decarboxylase: uraD (CP980_06860), CP980_13145.
Step 5: (S)-Allantoin <=> Allantoate. (S)-Allantoin + H2O <=> Allantoate (R02425, EC 3.5.2.5). Catalysed by allantoinase: allB (CP980_06775); allantoinase: puuE (CP980_00285).
Step 6: Allantoate <=> Urea. Allantoate + H2O <=> (S)-Ureidoglycolate + Urea (R02422, EC 3.5.3.4). Catalysed by allantoicase: alc (CP980_06770).

[Pyrimidine deoxyribonucleotide biosynthesis, UDP => dTTP (module M00938, complete in this genome)]
Step 1: UDP <=> dUDP. Reaction R02018 (CP980_08590, CP980_11500, CP980_11505), as in step 7 of module M00053.
Step 2: dUDP <=> dUTP. Reaction R02331 (CP980_22215), as in step 8 of module M00053.
Step 3: dUTP <=> dUMP. dUTP + H2O <=> dUMP + Diphosphate (R02100, EC 3.6.1.23). Catalysed by dUTP diphosphatase: CP980_08275.
Step 4: dUMP <=> dTMP. 5,10-Methylenetetrahydrofolate + dUMP + NADPH + H+ <=> Tetrahydrofolate + dTMP + NADP+ (R06613, EC 2.1.1.148). Catalysed by thymidylate synthase (FAD): CP980_08915.
Step 5: dTMP <=> dTDP. ATP + dTMP <=> ADP + dTDP (R02094, EC 2.7.4.9). Catalysed by dTMP kinase: CP980_06970, CP980_15660.
Step 6: dTDP <=> dTTP. ATP + dTDP <=> ADP + dTTP (R02093, EC 2.7.4.6). Catalysed by nucleoside-diphosphate kinase: CP980_22215.

[Adenine ribonucleotide degradation, AMP => Urate (module M00958, complete in this genome)]
Step 1: AMP <=> IMP. Reaction R00181. No gene is listed for this step.
Step 2: IMP <=> Inosine. IMP + H2O <=> Inosine + Orthophosphate (R01126, EC 3.1.3.5). Catalysed by 5'-nucleotidase: CP980_04855, CP980_18265; 5'-nucleotidase: CP980_21320; 5'/3'-nucleotidase: surE (CP980_30420).
Step 3: From the substrate of step 1: AMP <=> Adenosine. AMP + H2O <=> Adenosine + Orthophosphate (R00183, EC 3.1.3.5). Catalysed by 5'-nucleotidase: CP980_04855, CP980_18265; 5'-nucleotidase: CP980_21320; 5'/3'-nucleotidase: surE.
Step 4: Adenosine <=> Inosine. Adenosine + H2O <=> Inosine + Ammonia (R01560, EC 3.5.4.4). Catalysed by adenosine deaminase: CP980_01615, CP980_12995, CP980_14025; purine-nucleoside/S-methyl-5'-thioadenosine phosphorylase / adenosine deaminase: pgeF (CP980_24450).
Step 5: Inosine <=> Hypoxanthine. Inosine + Orthophosphate <=> Hypoxanthine + alpha-D-Ribose 1-phosphate (R01863, EC 2.4.2.1). Catalysed by purine-nucleoside phosphorylase: CP980_12900; purine-nucleoside/S-methyl-5'-thioadenosine phosphorylase / adenosine deaminase: pgeF.
Step 6: Hypoxanthine <=> Xanthine. Hypoxanthine + NAD+ + H2O <=> Xanthine + NADH + H+ (R01768, EC 1.17.1.4). Catalysed by xanthine dehydrogenase YagS FAD-binding subunit: CP980_02970, CP980_32695; xanthine dehydrogenase small subunit: CP980_32905; xanthine dehydrogenase large subunit: xdhB; xanthine dehydrogenase YagT iron-sulfur-binding subunit: CP980_02980, CP980_32690.
Step 7: Xanthine <=> Urate. Reaction R02103 (CP980_02970, CP980_32695, CP980_32905, xdhB, CP980_02980, CP980_32690), as in step 1 of module M00546.

[Menaquinone biosynthesis, futalosine pathway (module M00930, complete in this genome)]
Step 1: Chorismate <=> 3-[(1-Carboxyvinyl)oxy]benzoate. Chorismate <=> 3-[(1-Carboxyvinyl)oxy]benzoate + H2O (R10666, EC 4.2.1.151). Catalysed by chorismate dehydratase: CP980_14420.
Step 2: 3-[(1-Carboxyvinyl)oxy]benzoate <=> 6-Amino-6-deoxyfutalosine. S-Adenosyl-L-methionine + 3-[(1-Carboxyvinyl)oxy]benzoate + H2O <=> 6-Amino-6-deoxyfutalosine + L-Methionine + HCO3- (R10667, EC 2.5.1.120). Catalysed by aminodeoxyfutalosine synthase: mqnE (CP980_14565).
Step 3: 6-Amino-6-deoxyfutalosine <=> Futalosine. 6-Amino-6-deoxyfutalosine + H2O <=> Futalosine + Ammonia (R10695, EC 3.5.4.40). Catalysed by aminodeoxyfutalosine deaminase: CP980_09185.
Step 4: Futalosine <=> Dehypoxanthine futalosine. Futalosine + H2O <=> Dehypoxanthine futalosine + Hypoxanthine (R08587, EC 3.2.2.26). Catalysed by futalosine hydrolase: CP980_18860.
Step 5: Dehypoxanthine futalosine <=> Cyclic dehypoxanthine futalosine. Dehypoxanthine futalosine + S-Adenosyl-L-methionine <=> Cyclic dehypoxanthine futalosine + 5'-Deoxyadenosine + L-Methionine (R08588, EC 1.21.98.1). Catalysed by cyclic dehypoxanthinyl futalosine synthase: mqnC (CP980_14410).
Step 6: Cyclic dehypoxanthine futalosine <=> 1,4-Dihydroxy-6-naphthoate. Cyclic dehypoxanthine futalosine <=> 1,4-Dihydroxy-6-naphthoate + Glycerone (R08589, EC 4.1.99.29). Catalysed by 5,8-dihydroxy-2-naphthoate synthase: CP980_18855.

[Ornithine-ammonia cycle (module M00978, complete in this genome)]
Step 1: Ammonia <=> L-Glutamine. ATP + L-Glutamate + Ammonia <=> ADP + Orthophosphate + L-Glutamine (R00253, EC 6.3.1.2). Catalysed by glutamine synthetase: CP980_23630, CP980_23815, glnA (CP980_23895), CP980_26670.
Step 2: L-Glutamine <=> Carbamoyl phosphate. 2 ATP + L-Glutamine + HCO3- + H2O <=> 2 ADP + Orthophosphate + L-Glutamate + Carbamoyl phosphate (R00575, EC 6.3.5.5). Catalysed by carbamoyl-phosphate synthase large subunit: CP980_27375; carbamoyl-phosphate synthase small subunit: CP980_27370.
Step 3: Carbamoyl phosphate <=> L-Citrulline. Carbamoyl phosphate + L-Ornithine <=> Orthophosphate + L-Citrulline (R01398, EC 2.1.3.3). Catalysed by ornithine carbamoyltransferase: argF (CP980_07935).
Step 4: L-Citrulline <=> N-(L-Arginino)succinate. ATP + L-Citrulline + L-Aspartate <=> AMP + Diphosphate + N-(L-Arginino)succinate (R01954, EC 6.3.4.5). Catalysed by argininosuccinate synthase: CP980_26865, CP980_31425.
Step 5: N-(L-Arginino)succinate <=> L-Arginine. N-(L-Arginino)succinate <=> Fumarate + L-Arginine (R01086, EC 4.3.2.1). Catalysed by argininosuccinate lyase: argH (CP980_26870).
Step 6: L-Arginine <=> CO2 + Ammonia. L-Arginine + 2 H2O <=> L-Ornithine + CO2 + 2 Ammonia (R13308, EC 3.5.3.27). Catalysed by arginine dihydrolase: CP980_23470, CP980_30600.

[Ornithine biosynthesis, glutamate => ornithine (module M00028, complete in this genome)]
Step 1: L-Glutamate <=> N-Acetyl-L-glutamate. Acetyl-CoA + L-Glutamate <=> CoA + N-Acetyl-L-glutamate (R00259, EC 2.3.1.1). Catalysed by amino-acid N-acetyltransferase: CP980_15245; glutamate N-acetyltransferase / amino-acid N-acetyltransferase: argJ (CP980_26825); N-acetylglutamate synthase: CP980_11985.
Step 2: N-Acetyl-L-glutamate <=> N-Acetyl-L-glutamate 5-phosphate. ATP + N-Acetyl-L-glutamate <=> ADP + N-Acetyl-L-glutamate 5-phosphate (R02649, EC 2.7.2.8). Catalysed by acetylglutamate kinase: argB (CP980_26830).
Step 3: N-Acetyl-L-glutamate 5-phosphate <=> N-Acetyl-L-glutamate 5-semialdehyde. N-Acetyl-L-glutamate 5-semialdehyde + Orthophosphate + NADP+ <=> N-Acetyl-L-glutamate 5-phosphate + NADPH + H+ (R03443, EC 1.2.1.38). Catalysed by N-acetyl-gamma-glutamyl-phosphate reductase: CP980_26820.
Step 4: N-Acetyl-L-glutamate 5-semialdehyde <=> N-Acetylornithine. N-Acetylornithine + 2-Oxoglutarate <=> N-Acetyl-L-glutamate 5-semialdehyde + L-Glutamate (R02283, EC 2.6.1.11). Catalysed by acetylornithine/N-succinyldiaminopimelate aminotransferase: CP980_26835.
Step 5: N-Acetylornithine <=> L-Ornithine. N-Acetylornithine + L-Glutamate <=> L-Ornithine + N-Acetyl-L-glutamate (R02282, EC 2.3.1.35). Catalysed by glutamate N-acetyltransferase / amino-acid N-acetyltransferase: argJ.

[Guanine ribonucleotide biosynthesis, IMP => GDP,GTP (module M00050, complete in this genome)]
Step 1: IMP <=> Xanthosine 5'-phosphate. IMP + NAD+ + H2O <=> Xanthosine 5'-phosphate + NADH + H+ (R01130, EC 1.1.1.205). Catalysed by IMP dehydrogenase: CP980_13515, guaB (CP980_13520).
